One subsystem of 1950692.0 (lanl/friendlyNets), a genome-scale metabolic model of Bacteroidales bacterium UBA6397: 16 reactions and 34 genes.
The model file names no subsystems; reactions are grouped by the subsystem or pathway that their identifiers have in BiGG, VMH, KEGG or MetaCyc, so a group may be only a fragment of its pathway.

1. Carbon-dioxide:ammonia ligase (ADP-forming,carbamate-phosphorylating), EC 6.3.4.16, 6.3.4.16-
   H2O + 2 ATP + CO2 + NH3 => Carbamoylphosphate + 2 ADP + Phosphate + 3 H+  (cytosol)
   Genes: MDA3824074.1

2. L-Aspartic acid:oxygen oxidoreductase (deaminating), EC 1.4.3.16, 1.4.3.2
   O2 + H2O + L-Aspartate => NH3 + H2O2 + Oxaloacetate  (cytosol)
   Genes: MDA3821630.1

3. L-Aspartate:2-oxoglutarate aminotransferase, EC 2.6.1.1
   2-Oxoglutarate + L-Aspartate <=> L-Glutamate + Oxaloacetate  (cytosol)
   Genes: MDA3822696.1 or MDA3823045.1

4. L-Alanine:2-oxoglutarate aminotransferase, EC 2.6.1.2
   2-Oxoglutarate + L-Alanine <=> Pyruvate + L-Glutamate  (cytosol)
   Genes: MDA3823383.1 or MDA3823790.1

5. L-glutamine:D-fructose-6-phosphate isomerase (deaminating), EC 2.6.1.16
   L-Glutamine + D-fructose-6-phosphate <=> L-Glutamate + D-Glucosamine phosphate  (cytosol)
   Genes: MDA3821083.1

6. L-Glutamate:ammonia ligase (ADP-forming), EC 6.3.1.2
   ATP + NH3 + L-Glutamate => ADP + Phosphate + L-Glutamine + H+  (cytosol)
   Genes: MDA3821444.1 or MDA3823960.1 or MDA3823740.1

7. L-aspartate:L-glutamine amido-ligase (AMP-forming), EC 6.3.5.4
   L-Glutamine + H2O + ATP + L-Aspartate => L-Asparagine + PPi + AMP + L-Glutamate + 2 H+  (cytosol)
   Genes: MDA3823142.1 or MDA3824170.1

8. L-Glutamate:NADP+ oxidoreductase (deaminating), EC 1.4.1.3, 1.4.1.4
   H2O + NADP + L-Glutamate <=> NADPH + NH3 + 2-Oxoglutarate + H+  (cytosol)
   Genes: MDA3821097.1 or MDA3823919.1 or MDA3822996.1 or MDA3824168.1 or MDA3824169.1 or MDA3821030.1 or MDA3822205.1 or MDA3822997.1 or MDA3823411.1

9. L-Glutamate:NADP+ oxidoreductase (transaminating), EC 1.4.1.13
   NADP + 2 L-Glutamate <=> NADPH + 2-Oxoglutarate + L-Glutamine + H+  (cytosol)
   Genes: (MDA3822996.1 or MDA3824168.1) and (MDA3824169.1 or MDA3821030.1 or MDA3822205.1 or MDA3822997.1 or MDA3823411.1)

10. L-Glutamine amidohydrolase, EC 3.5.1.2, 3.5.1.38, 6.3.5.4
   H2O + L-Glutamine => NH3 + L-Glutamate  (cytosol)
   Genes: MDA3821499.1 or MDA3823708.1 or MDA3824177.1 or MDA3822025.1 or MDA3822547.1 or MDA3821817.1

11. L-glutamine:D-fructose-6-phosphate isomerase (deaminating), EC 2.6.1.16
   6-O-phosphonato-beta-D-fructofuranose + L-Glutamine => L-Glutamate + D-Glucosamine phosphate  (cytosol)

12. L-Asparagine amidohydrolase, EC 3.5.1.1, 3.5.1.38
   H2O + L-Asparagine => NH3 + L-Aspartate  (cytosol)
   Genes: MDA3821099.1

13. L-Aspartate:ammonia ligase (AMP-forming), EC 6.3.1.1, 6.3.5.4
   ATP + NH3 + L-Aspartate => PPi + AMP + 2 H+ + L-Asparagine  (cytosol)
   Genes: MDA3822341.1 or MDA3824229.1 or MDA3823131.1

14. aspartate racemase, EC 5.1.1.13
   L-Aspartate <=> D-Aspartate  (cytosol)
   Genes: MDA3821612.1

15. L-Citrulline:L-aspartate ligase (AMP-forming), EC 6.3.4.5
   ATP + L-Aspartate + Citrulline => PPi + AMP + 2 H+ + L-Argininosuccinate  (cytosol)
   Genes: MDA3822489.1

16. 2-(Nomega-L-arginino)succinate arginine-lyase (fumarate-forming), EC 4.3.2.1
   L-Argininosuccinate <=> L-Arginine + Fumarate  (cytosol)
   Genes: MDA3822492.1

Subsystem: Alanine, aspartate and glutamate metabolism